bin_101 (msysbio/microbetag): Inorganic Ion Transport and Metabolism
Organism: an organism or community that the file does not name
26 reactions and 16 genes.
The model file names no subsystems; reactions are grouped by the subsystem or pathway that their identifiers have in BiGG, VMH, KEGG or MetaCyc, so a group may be only a fragment of its pathway.

reaction | equation | compartment | EC | gene rule | PMID
Cobalt (Co+2) ABC transporter (periplasm) | ATP [cytosol] + Co2+ [cytosol] + H2O [cytosol] => ADP [cytosol] + Co2+ [periplasm] + H+ [cytosol] + Phosphate [cytosol] | several | - | c_000000044800_7 | -
Iron transport from ferric-dicitrate via ABC system (periplasm) | ATP [cytosol] + Fe(III)dicitrate [periplasm] + H2O [cytosol] => ADP [cytosol] + 2 Citrate [cytosol] + Iron (Fe3+) [cytosol] + H+ [cytosol] + Phosphate [cytosol] | several | - | c_000000001749_62 | -
Mercury (Hg+2) ABC transporter (periplasm) | ATP [cytosol] + H2O [cytosol] + Mercury charged 2 [cytosol] => ADP [cytosol] + H+ [cytosol] + Mercury charged 2 [periplasm] + Phosphate [cytosol] | several | - | c_000000044800_7 | -
Potassium ABC transporter (periplasm) | ATP [cytosol] + H2O [cytosol] + Potassium [periplasm] => ADP [cytosol] + H+ [cytosol] + Potassium [cytosol] + Phosphate [cytosol] | several | 3.6.3.10, 3.6.3.12 | c_000000018288_1 or (c_000000018288_1 and c_000000025833_2) | -
Potassium transport in via proton symport (periplasm) | H+ [periplasm] + Potassium [periplasm] => H+ [cytosol] + Potassium [cytosol] | several | - | c_000000009675_20 | -
Magnesium (+2) transport in via diffusion | Magnesium [periplasm] => Magnesium [cytosol] | several | - | c_000000001749_4 | -
Magnesium (Mg+2) ABC transporter (ubtake, periplasm) | ATP [cytosol] + H2O [cytosol] + Magnesium [periplasm] => ADP [cytosol] + H+ [cytosol] + Magnesium [cytosol] + Phosphate [cytosol] | several | 3.6.3.2 | c_000000001749_4 or c_000000031733_16 | -
Nitrious oxide transport (diffusion) | Nitrous oxide [periplasm] <=> Nitrous oxide [cytosol] | several | - | none (spontaneous) | -
Ammonia reversible transport (periplasm) | Ammonium [periplasm] <=> Ammonium [cytosol] | several | - | none (spontaneous) | -
O2 transport via diffusion (periplasm) | O2 [periplasm] <=> O2 [cytosol] | several | - | none (spontaneous) | -
Phosphate transport via ABC system (uptake, periplasm) | ATP [cytosol] + H2O [cytosol] + Phosphate [periplasm] => ADP [cytosol] + H+ [cytosol] + 2 Phosphate [cytosol] | several | 3.6.3.27 | c_000000013109_6 or c_000000013109_9 | -
Salmochelin S4 Fe III transport via ABC system periplasm | ATP [cytosol] + H2O [cytosol] + Salmochelin-S4-Fe-III [periplasm] => ADP [cytosol] + H+ [cytosol] + Phosphate [cytosol] + Salmochelin-S4-Fe-III [cytosol] | several | - | c_000000001749_62 | -
Salmochelin S4 Fe III reduction Fe III unloading | Reduced FMN + 2 Salmochelin-S4-Fe-III => 2 Fe2+ + FMN C17H19N4O9P + 4 H+ + 2 Salmochelin-S4 | cytosol | - | - | -
Salmochelin S4 transport secretion periplasm | H+ [periplasm] + Salmochelin-S4 [periplasm] => H+ [cytosol] + Salmochelin-S4 [extracellular space] | several | - | - | -
Selenatenate transport via ABC system (periplasm) | ATP [cytosol] + H2O [cytosol] + Selenate [periplasm] => ADP [cytosol] + H+ [cytosol] + Phosphate [cytosol] + Selenate [cytosol] | several | - | c_000000006513_20 and c_000000006513_21 | -
Sulfate transport via ABC system (periplasm) | ATP [cytosol] + H2O [cytosol] + Sulfate [periplasm] => ADP [cytosol] + H+ [cytosol] + Phosphate [cytosol] + Sulfate [cytosol] | several | 3.6.3.25 | c_000000003999_59 or (c_000000003999_59 and c_000000016235_1) | -
Thiosulfate transport via ABC system (periplasm) | ATP [cytosol] + H2O [cytosol] + Thiosulfate [periplasm] => ADP [cytosol] + H+ [cytosol] + Phosphate [cytosol] + Thiosulfate [cytosol] | several | 3.6.3.25 | c_000000003999_59 | -
Cadmium (Cd+2) ABC transporter (periplasm) | ATP [cytosol] + Cadmium [cytosol] + H2O [cytosol] => ADP [cytosol] + Cadmium [periplasm] + H+ [cytosol] + Phosphate [cytosol] | several | 3.6.3.3, 3.6.3.46 | c_000000044800_7 | -
Cadmium (+2) transport in via permease (no H+) | Cadmium [periplasm] => Cadmium [cytosol] | several | - | - | -
Copper (Cu+2) ABC transporter (periplasm) | ATP [cytosol] + Copper [cytosol] + H2O [cytosol] => ADP [cytosol] + Copper [periplasm] + H+ [cytosol] + Phosphate [cytosol] | several | 3.6.3.4 | c_000000044800_7 | -
Copper transport in via permease (no H+) | Copper [periplasm] => Copper [cytosol] | several | - | - | -
Nickle (Ni+2) ABC transporter (periplasm) | ATP [cytosol] + H2O [cytosol] + Nickel [cytosol] => ADP [cytosol] + H+ [cytosol] + Nickel [periplasm] + Phosphate [cytosol] | several | 3.6.3.24 | c_000000044800_7 | -
Nickel transport via ABC system (uptake, periplasm) | ATP [cytosol] + H2O [cytosol] + Nickel [periplasm] => ADP [cytosol] + H+ [cytosol] + Nickel [cytosol] + Phosphate [cytosol] | several | 3.6.3.24 | c_000000050535_3 or c_000000276018_2 or (c_000000004018_28 and c_000000276018_2) | -
Zinc (Zn+2) ABC transporter, efflux (periplasm) | ATP [cytosol] + H2O [cytosol] + Zinc [cytosol] => ADP [cytosol] + H+ [cytosol] + Phosphate [cytosol] + Zinc [periplasm] | several | 3.6.3.5 | c_000000044800_7 | -
Zinc transport in via permease (no H+) | Zinc [periplasm] => Zinc [cytosol] | several | - | - | -
Boundary reactions, extracellular space, both ways: Selenate.